Reactions with no subsystem in Campylobacter concisus 2 (metagenomic species pangenome msp_0844c) (part 2 of 3)
Subsystem of Gut microbiome atlas model msp_0844c, a genome-scale metabolic model of Campylobacter concisus 2 (metagenomic species pangenome msp_0844c). It holds 513 reactions.

reaction | equation | compartment | EC | gene rule | PMID
rxn08812: Lysophospholipase L1 (2-acylglycerophosphoglycerol, n-C14:1) (periplasm) | H2O + 1-Acyl-sn-glycero-3-phosphoglycerol tetradec-7-enoyl → H+ + Glycerophosphoglycerol + tetradecenoate | cytosol | 3.1.1.5 | - | -
rxn08840: Lysophospholipase L2 (2-acylglycerophosphoethanolamine, n-C14:1) | H2O + 2-Acyl-sn-glycero-3-phosphoethanolamine tetradec-7-enoyl → H+ + Glycerophosphoethanolamine + tetradecenoate | cytosol | 3.1.1.5 | - | -
rxn09153: Phospholipase A2 (phosphatidylethanolamine, n-C14:1) (periplasm) | H2O + phosphatidylethanolamine ditetradec-7-enoyl → H+ + tetradecenoate + 1-Acyl-sn-glycero-3-phosphoethanolamine tetradec-7-enoyl | cytosol | 3.1.1.4 | - | -
rxn08805: Lysophospholipase L1 (2-acylglycerophosphoethanolamine, n-C14:1) (periplasm) | H2O + 1-Acyl-sn-glycero-3-phosphoethanolamine tetradec-7-enoyl → H+ + Glycerophosphoethanolamine + tetradecenoate | cytosol | 3.1.1.5 | - | -
rxn09199: Phosphatidylserine decarboxylase (n-C14:1) | 2 H+ + phosphatidylserine ditetradec-7-enoyl ⇌ CO2 + phosphatidylethanolamine ditetradec-7-enoyl | cytosol | 4.1.1.65 | - | -
rxn08847: Lysophospholipase L2 (2-acylglycerophosphoglycerol, n-C14:1) | H2O + 2-Acyl-sn-glycero-3-phosphoglycerol tetradec-7-enoyl → H+ + Glycerophosphoglycerol + tetradecenoate | cytosol | 3.1.1.5 | - | -
rxn09114: Phosphatidylglycerol synthase (n-C18:1) | Glycerol-3-phosphate + CDP-1,2-dioctadec-11-enoylglycerol ⇌ CMP + Phosphatidylglycerophosphate dioctadec-11-enoyl | cytosol | 2.7.8.5 | - | -
rxn09107: phosphatidylglycerol phosphate phosphatase (n-C18:1) | H2O + Phosphatidylglycerophosphate dioctadec-11-enoyl → Phosphate + H+ + Phosphatidylglycerol dioctadec-11-enoyl | cytosol | 3.1.3.27 | - | -
rxn10202: palmitoyl-glycerol-3-phosphate O-acyltransferase | Glycerol-3-phosphate + Palmitoyl-CoA → CoA + 1-hexadecanoyl-sn-glycerol 3-phosphate | cytosol | 2.3.1.15 | - | -
rxn08799: Lysophospholipase L1 (2-acylglycerophosphotidate, n-C16:0) (periplasm) | H2O + 1-hexadecanoyl-sn-glycerol 3-phosphate → H+ + Glycerol-3-phosphate + Palmitate | cytosol | 3.1.1.5 | - | -
rxn10203: myristoyl-glycerol-3-phosphate O-acyltransferase | Glycerol-3-phosphate + Myristoyl-CoA → CoA + 1-tetradecanoyl-sn-glycerol 3-phosphate | cytosol | 2.3.1.15 | - | -
rxn10212: myristoyl-1-acylglycerol-3-phosphate O-acyltransferase | Myristoyl-CoA + 1-tetradecanoyl-sn-glycerol 3-phosphate → CoA + 1,2-ditetradecanoyl-sn-glycerol 3-phosphate | cytosol | 2.3.1.51 | - | -
rxn08307: CDP-diacylglycerol synthetase (n-C14:0) | CTP + 1,2-ditetradecanoyl-sn-glycerol 3-phosphate ⇌ PPi + CDP-1,2-ditetradecanoylglycerol | cytosol | 2.7.7.41 | - | -
rxn09206: Phosphatidylserine syntase (n-C14:0) | L-Serine + CDP-1,2-ditetradecanoylglycerol → CMP + H+ + phosphatidylserine ditetradecanoyl | cytosol | 2.7.8.8 | - | -
rxn09124: Phospholipase A1 (phosphatidate, n-C14:0) (periplasm) | H2O + 1,2-ditetradecanoyl-sn-glycerol 3-phosphate → H+ + Myristic acid + 2-tetradecanoyl-sn-glycerol 3-phosphate | cytosol | 3.1.1.32 | - | -
rxn08818: Lysophospholipase L2 (2-acylglycerophosphotidate, n-C14:0) | H2O + 2-tetradecanoyl-sn-glycerol 3-phosphate → H+ + Glycerol-3-phosphate + Myristic acid | cytosol | 3.1.1.5 | - | -
rxn10205: isoheptadecanoyl-glycerol-3-phosphate O-acyltransferase | Glycerol-3-phosphate + fa11coa → CoA + 1-isoheptadecanoyl-sn-glycerol 3-phosphate | cytosol | 2.3.1.15 | - | -
rxn10214: isoheptadecanoyl-1-acylglycerol-3-phosphate O-acyltransferase | fa11coa + 1-isoheptadecanoyl-sn-glycerol 3-phosphate → CoA + 1,2-diisoheptadecanoyl-sn-glycerol 3-phosphate | cytosol | 2.3.1.51 | - | -
rxn10220: isoheptadecanoyl-phosphatidate cytidylyltransferase | CTP + 1,2-diisoheptadecanoyl-sn-glycerol 3-phosphate ⇌ PPi + CDP-1,2-diisoheptadecanoylglycerol | cytosol | 2.7.7.41 | - | -
rxn10226: isoheptadecanoyl-CDPdiacylglycerol-serine O-phosphatidyltransferase | L-Serine + CDP-1,2-diisoheptadecanoylglycerol → CMP + H+ + Diisoheptadecanoylphosphatidylserine | cytosol | 2.7.8.8 | - | -
rxn10259: isoheptadecanoyl-CDPdiacylglycerol:sn-glycerol-3-phosphate 3-phosphatidyltransferase | Glycerol-3-phosphate + CDP-1,2-diisoheptadecanoylglycerol → CMP + Diisoheptadecanoylphosphatidylglycerophosphate | cytosol | 2.7.8.5 | - | -
rxn10265: isoheptadecanoyl-Phosphatidylglycerophosphate phosphohydrolase | H2O + Diisoheptadecanoylphosphatidylglycerophosphate → Phosphate + H+ + Diisoheptadecanoylphosphatidylglycerol | cytosol | 3.1.3.27 | - | -
rxn10206: anteisoheptadecanoyl-glycerol-3-phosphate O-acyltransferase | Glycerol-3-phosphate + fa12coa → CoA + 1-anteisoheptadecanoyl-sn-glycerol 3-phosphate | cytosol | 2.3.1.15 | - | -
rxn10215: anteisoheptadecanoyl-1-acylglycerol-3-phosphate O-acyltransferase | fa12coa + 1-anteisoheptadecanoyl-sn-glycerol 3-phosphate → CoA + 1,2-dianteisoheptadecanoyl-sn-glycerol 3-phosphate | cytosol | 2.3.1.51 | - | -
rxn10221: anteisoheptadecanoyl-phosphatidate cytidylyltransferase | CTP + 1,2-dianteisoheptadecanoyl-sn-glycerol 3-phosphate ⇌ PPi + CDP-1,2-dianteisoheptadecanoylglycerol | cytosol | 2.7.7.41 | - | -
rxn10227: anteisoheptadecanoyl-CDPdiacylglycerol-serine O-phosphatidyltransferase | L-Serine + CDP-1,2-dianteisoheptadecanoylglycerol → CMP + H+ + Dianteisoheptadecanoylphosphatidylserine | cytosol | 2.7.8.8 | - | -
rxn10260: anteisoheptadecanoyl-CDPdiacylglycerol:sn-glycerol-3-phosphate 3-phosphatidyltransferase | Glycerol-3-phosphate + CDP-1,2-dianteisoheptadecanoylglycerol → CMP + Dianteisoheptadecanoylphosphatidylglycerophosphate | cytosol | 2.7.8.5 | - | -
rxn10266: anteisoheptadecanoyl-Phosphatidylglycerophosphate phosphohydrolase | H2O + Dianteisoheptadecanoylphosphatidylglycerophosphate → Phosphate + H+ + Dianteisoheptadecanoylphosphatidylglycerol | cytosol | 3.1.3.27 | - | -
rxn10207: isotetradecanoyl-glycerol-3-phosphate O-acyltransferase | Glycerol-3-phosphate + fa1coa → CoA + 1-isotetradecanoyl-sn-glycerol 3-phosphate | cytosol | 2.3.1.15 | - | -
rxn10216: isotetradecanoyl-1-acylglycerol-3-phosphate O-acyltransferase | fa1coa + 1-isotetradecanoyl-sn-glycerol 3-phosphate → CoA + 1,2-diisotetradecanoyl-sn-glycerol 3-phosphate | cytosol | 2.3.1.51 | - | -
rxn10222: isotetradecanoyl-phosphatidate cytidylyltransferase | CTP + 1,2-diisotetradecanoyl-sn-glycerol 3-phosphate ⇌ PPi + CDP-1,2-diisotetradecanoylglycerol | cytosol | 2.7.7.41 | - | -
rxn10228: isotetradecanoyl-CDPdiacylglycerol-serine O-phosphatidyltransferase | L-Serine + CDP-1,2-diisotetradecanoylglycerol → CMP + H+ + Diisotetradecanoylphosphatidylserine | cytosol | 2.7.8.8 | - | -
rxn10261: isotetradecanoyl-CDPdiacylglycerol:sn-glycerol-3-phosphate 3-phosphatidyltransferase | Glycerol-3-phosphate + CDP-1,2-diisotetradecanoylglycerol → CMP + Diisotetradecanoylphosphatidylglycerophosphate | cytosol | 2.7.8.5 | - | -
rxn10267: isotetradecanoyl-Phosphatidylglycerophosphate phosphohydrolase | H2O + Diisotetradecanoylphosphatidylglycerophosphate → Phosphate + H+ + Diisotetradecanoylphosphatidylglycerol | cytosol | 3.1.3.27 | - | -
rxn10208: isopentadecanoyl-glycerol-3-phosphate O-acyltransferase | Glycerol-3-phosphate + fa3coa → CoA + 1-isopentadecanoyl-sn-glycerol 3-phosphate | cytosol | 2.3.1.15 | - | -
rxn10217: isopentadecanoyl-1-acylglycerol-3-phosphate O-acyltransferase | fa3coa + 1-isopentadecanoyl-sn-glycerol 3-phosphate → CoA + 1,2-diisopentadecanoyl-sn-glycerol 3-phosphate | cytosol | 2.3.1.51 | - | -
rxn10223: isopentadecanoyl-phosphatidate cytidylyltransferase | CTP + 1,2-diisopentadecanoyl-sn-glycerol 3-phosphate ⇌ PPi + CDP-1,2-diisopentadecanoylglycerol | cytosol | 2.7.7.41 | - | -
rxn10229: isopentadecanoyl-CDPdiacylglycerol-serine O-phosphatidyltransferase | L-Serine + CDP-1,2-diisopentadecanoylglycerol → CMP + H+ + Diisopentadecanoylphosphatidylserine | cytosol | 2.7.8.8 | - | -
rxn10262: isopentadecanoyl-CDPdiacylglycerol:sn-glycerol-3-phosphate 3-phosphatidyltransferase | Glycerol-3-phosphate + CDP-1,2-diisopentadecanoylglycerol → CMP + Diisopentadecanoylphosphatidylglycerophosphate | cytosol | 2.7.8.5 | - | -
rxn10268: isopentadecanoyl-Phosphatidylglycerophosphate phosphohydrolase | H2O + Diisopentadecanoylphosphatidylglycerophosphate → Phosphate + H+ + Diisopentadecanoylphosphatidylglycerol | cytosol | 3.1.3.27 | - | -
rxn10209: anteisopentadecanoyl-glycerol-3-phosphate O-acyltransferase | Glycerol-3-phosphate + fa4coa → CoA + 1-anteisopentadecanoyl-sn-glycerol 3-phosphate | cytosol | 2.3.1.15 | - | -
rxn10218: anteisopentadecanoyl-1-acylglycerol-3-phosphate O-acyltransferase | fa4coa + 1-anteisopentadecanoyl-sn-glycerol 3-phosphate → CoA + 1,2-dianteisopentadecanoyl-sn-glycerol 3-phosphate | cytosol | 2.3.1.51 | - | -
rxn10224: anteisopentadecanoyl-phosphatidate cytidylyltransferase | CTP + 1,2-dianteisopentadecanoyl-sn-glycerol 3-phosphate ⇌ PPi + CDP-1,2-dianteisopentadecanoylglycerol | cytosol | 2.7.7.41 | - | -
rxn10230: anteisopentadecanoyl-CDPdiacylglycerol-serine O-phosphatidyltransferase | L-Serine + CDP-1,2-dianteisopentadecanoylglycerol → CMP + H+ + Dianteisopentadecanoylphosphatidylserine | cytosol | 2.7.8.8 | - | -
rxn10263: anteisopentadecanoyl-CDPdiacylglycerol:sn-glycerol-3-phosphate 3-phosphatidyltransferase | Glycerol-3-phosphate + CDP-1,2-dianteisopentadecanoylglycerol → CMP + Dianteisopentadecanoylphosphatidylglycerophosphate | cytosol | 2.7.8.5 | - | -
rxn10269: anteisopentadecanoyl-Phosphatidylglycerophosphate phosphohydrolase | H2O + Dianteisopentadecanoylphosphatidylglycerophosphate → Phosphate + H+ + Dianteisopentadecanoylphosphatidylglycerol | cytosol | 3.1.3.27 | - | -
rxn10210: isohexadecanoyl-glycerol-3-phosphate O-acyltransferase | Glycerol-3-phosphate + fa6coa → CoA + 1-isohexadecanoyl-sn-glycerol 3-phosphate | cytosol | 2.3.1.15 | - | -
rxn10219: isohexadecanoyl-1-acylglycerol-3-phosphate O-acyltransferase | fa6coa + 1-isohexadecanoyl-sn-glycerol 3-phosphate → CoA + 1,2-diisohexadecanoyl-sn-glycerol 3-phosphate | cytosol | 2.3.1.51 | - | -
rxn10225: isohexadecanoyl-phosphatidate cytidylyltransferase | CTP + 1,2-diisohexadecanoyl-sn-glycerol 3-phosphate ⇌ PPi + CDP-1,2-diisohexadecanoylglycerol | cytosol | 2.7.7.41 | - | -
rxn10231: isohexadecanoyl-CDPdiacylglycerol-serine O-phosphatidyltransferase | L-Serine + CDP-1,2-diisohexadecanoylglycerol → CMP + H+ + Diisohexadecanoylphosphatidylserine | cytosol | 2.7.8.8 | - | -
rxn10264: isohexadecanoyl-CDPdiacylglycerol:sn-glycerol-3-phosphate 3-phosphatidyltransferase | Glycerol-3-phosphate + CDP-1,2-diisohexadecanoylglycerol → CMP + Diisohexadecanoylphosphatidylglycerophosphate | cytosol | 2.7.8.5 | - | -
rxn10270: isohexadecanoyl-Phosphatidylglycerophosphate phosphohydrolase | H2O + Diisohexadecanoylphosphatidylglycerophosphate → Phosphate + H+ + Diisohexadecanoylphosphatidylglycerol | cytosol | 3.1.3.27 | - | -
rxn09145: Phospholipase A2 (phosphatidate, n-C14:0) (periplasm) | H2O + 1,2-ditetradecanoyl-sn-glycerol 3-phosphate → H+ + Myristic acid + 1-tetradecanoyl-sn-glycerol 3-phosphate | cytosol | 3.1.1.4 | - | -
rxn10211: palmitoyl-1-acylglycerol-3-phosphate O-acyltransferase | Palmitoyl-CoA + 1-hexadecanoyl-sn-glycerol 3-phosphate → CoA + 1,2-dihexadecanoyl-sn-glycerol 3-phosphate | cytosol | 2.3.1.51 | - | -
rxn09147: Phospholipase A2 (phosphatidate, n-C16:0) (periplasm) | H2O + 1,2-dihexadecanoyl-sn-glycerol 3-phosphate → H+ + Palmitate + 1-hexadecanoyl-sn-glycerol 3-phosphate | cytosol | 3.1.1.4 | - | -
rxn09149: Phospholipase A2 (phosphatidate, n-C18:0) (periplasm) | H2O + 1,2-dioctadecanoyl-sn-glycerol 3-phosphate → H+ + ocdca + 1-octadecanoyl-sn-glycerol 3-phosphate | cytosol | 3.1.1.4 | - | -
rxn08801: Lysophospholipase L1 (2-acylglycerophosphotidate, n-C18:0) (periplasm) | H2O + 1-octadecanoyl-sn-glycerol 3-phosphate → H+ + Glycerol-3-phosphate + ocdca | cytosol | 3.1.1.5 | - | -
rxn08815: Lysophospholipase L1 (2-acylglycerophosphoglycerol, n-C18:0) (periplasm) | H2O + 1-Acyl-sn-glycero-3-phosphoglycerol octadecanoyl → H+ + ocdca + Glycerophosphoglycerol | cytosol | 3.1.1.5 | - | -
rxn08843: Lysophospholipase L2 (2-acylglycerophosphoethanolamine, n-C18:0) | H2O + 2-Acyl-sn-glycero-3-phosphoethanolamine (n-C18:0) → H+ + Glycerophosphoethanolamine + ocdca | cytosol | 3.1.1.5 | - | -
rxn09202: Phosphatidylserine decarboxylase (n-C18:0) | 2 H+ + phosphatidylserine dioctadecanoyl ⇌ CO2 + phosphatidylethanolamine dioctadecanoyl | cytosol | 4.1.1.65 | - | -
rxn08850: Lysophospholipase L2 (2-acylglycerophosphoglycerol, n-C18:0) | H2O + 2-Acyl-sn-glycero-3-phosphoglycerol octadecanoyl → H+ + ocdca + Glycerophosphoglycerol | cytosol | 3.1.1.5 | - | -
rxn09210: Phosphatidylserine syntase (n-C18:0) | L-Serine + CDP-1,2-dioctadecanoylglycerol → CMP + H+ + phosphatidylserine dioctadecanoyl | cytosol | 2.7.8.8 | - | -
rxn09148: Phospholipase A2 (phosphatidate, n-C16:1) (periplasm) | H2O + 1,2-dihexadec-9-enoyl-sn-glycerol 3-phosphate → H+ + hexadecenoate + 1-hexadec-9-enoyl-sn-glycerol 3-phosphate | cytosol | 3.1.1.4 | - | -
rxn08800: Lysophospholipase L1 (2-acylglycerophosphotidate, n-C16:1) (periplasm) | H2O + 1-hexadec-9-enoyl-sn-glycerol 3-phosphate → H+ + Glycerol-3-phosphate + hexadecenoate | cytosol | 3.1.1.5 | - | -
rxn08798: Lysophospholipase L1 (2-acylglycerophosphotidate, n-C14:1) (periplasm) | H2O + 1-tetradec-7-enoyl-sn-glycerol 3-phosphate → H+ + Glycerol-3-phosphate + tetradecenoate | cytosol | 3.1.1.5 | - | -
rxn08308: CDP-diacylglycerol synthetase (n-C14:1) | CTP + 1,2-ditetradec-7-enoyl-sn-glycerol 3-phosphate ⇌ PPi + CDP-1,2-ditetradec-7-enoylglycerol | cytosol | 2.7.7.41 | - | -
rxn09207: Phosphatidylserine syntase (n-C14:1) | L-Serine + CDP-1,2-ditetradec-7-enoylglycerol → CMP + H+ + phosphatidylserine ditetradec-7-enoyl | cytosol | 2.7.8.8 | - | -
rxn09125: Phospholipase A1 (phosphatidate, n-C14:1) (periplasm) | H2O + 1,2-ditetradec-7-enoyl-sn-glycerol 3-phosphate → H+ + tetradecenoate + 2-tetradec-7-enoyl-sn-glycerol 3-phosphate | cytosol | 3.1.1.32 | - | -
rxn08819: Lysophospholipase L2 (2-acylglycerophosphotidate, n-C14:1) | H2O + 2-tetradec-7-enoyl-sn-glycerol 3-phosphate → H+ + Glycerol-3-phosphate + tetradecenoate | cytosol | 3.1.1.5 | - | -
rxn09146: Phospholipase A2 (phosphatidate, n-C14:1) (periplasm) | H2O + 1,2-ditetradec-7-enoyl-sn-glycerol 3-phosphate → H+ + tetradecenoate + 1-tetradec-7-enoyl-sn-glycerol 3-phosphate | cytosol | 3.1.1.4 | - | -
rxn08306: CDP-diacylglycerol synthetase (n-C12:0) | CTP + 1,2-didodecanoyl-sn-glycerol 3-phosphate ⇌ PPi + CDP-1,2-didodecanoylglycerol | cytosol | 2.7.7.41 | - | -
rxn09205: Phosphatidylserine syntase (n-C12:0) | L-Serine + CDP-1,2-didodecanoylglycerol → CMP + H+ + phosphatidylserine didodecanoyl | cytosol | 2.7.8.8 | - | -
rxn09123: Phospholipase A1 (phosphatidate, n-C12:0) (periplasm) | H2O + 1,2-didodecanoyl-sn-glycerol 3-phosphate → H+ + ddca + 2-dodecanoyl-sn-glycerol 3-phosphate | cytosol | 3.1.1.32 | - | -
rxn08817: Lysophospholipase L2 (2-acylglycerophosphotidate, n-C12:0) | H2O + 2-dodecanoyl-sn-glycerol 3-phosphate → H+ + Glycerol-3-phosphate + ddca | cytosol | 3.1.1.5 | - | -
rxn09144: Phospholipase A2 (phosphatidate, n-C12:0) (periplasm) | H2O + 1,2-didodecanoyl-sn-glycerol 3-phosphate → H+ + ddca + 1-dodecanoyl-sn-glycerol 3-phosphate | cytosol | 3.1.1.4 | - | -
rxn08312: CDP-diacylglycerol synthetase (n-C18:1) | CTP + 1,2-dioctadec-11-enoyl-sn-glycerol 3-phosphate ⇌ PPi + CDP-1,2-dioctadec-11-enoylglycerol | cytosol | 2.7.7.41 | - | -
rxn09211: Phosphatidylserine syntase (n-C18:1) | L-Serine + CDP-1,2-dioctadec-11-enoylglycerol → CMP + H+ + phosphatidylserine dioctadec-11-enoyl | cytosol | 2.7.8.8 | - | -
rxn09129: Phospholipase A1 (phosphatidate, n-C18:1) (periplasm) | H2O + 1,2-dioctadec-11-enoyl-sn-glycerol 3-phosphate → H+ + octadecenoate + 2-octadec-11-enoyl-sn-glycerol 3-phosphate | cytosol | 3.1.1.32 | - | -
rxn08823: Lysophospholipase L2 (2-acylglycerophosphotidate, n-C18:1) | H2O + 2-octadec-11-enoyl-sn-glycerol 3-phosphate → H+ + Glycerol-3-phosphate + octadecenoate | cytosol | 3.1.1.5 | - | -
rxn09150: Phospholipase A2 (phosphatidate, n-C18:1) (periplasm) | H2O + 1,2-dioctadec-11-enoyl-sn-glycerol 3-phosphate → H+ + octadecenoate + 1-octadec-11-enoyl-sn-glycerol 3-phosphate | cytosol | 3.1.1.4 | - | -
rxn07993: 3-oxoacyl-[acyl-carrier-protein] reductase (n-C18:1) | NADPH + H+ + 3-oxo-cis-vacc-11-enoyl-[acyl-carrier protein] → NADP + (R)-3-hydroxy-cis-vacc-11-enoyl-[acyl-carrier protein] | cytosol | 1.1.1.100 | - | -
rxn07991: 3-oxoacyl-[acyl-carrier-protein] reductase (n-C16:1) | NADPH + H+ + 3-oxo-cis-palm-9-eoyl-[acyl-carrier protein] → NADP + (R)-3-hydroxy-cis-palm-9-eoyl-[acyl-carrier protein] | cytosol | 1.1.1.100 | - | -
rxn07992: 3-oxoacyl-[acyl-carrier-protein] reductase (n-C18:0) | NADPH + H+ + 3-Oxooctadecanoyl-[acyl-carrier protein] → NADP + R-3-Hydroxyoctadecanoyl-acyl-carrierprotein- | cytosol | 1.1.1.100 | - | -
rxn08848: Lysophospholipase L2 (2-acylglycerophosphoglycerol, n-C16:0) | H2O + 2-Acyl-sn-glycero-3-phosphoglycerol hexadecanoyl → H+ + Palmitate + Glycerophosphoglycerol | cytosol | 3.1.1.5 | - | -
rxn08841: Lysophospholipase L2 (2-acylglycerophosphoethanolamine, n-C16:0) | H2O + 2-Acyl-sn-glycero-3-phosphoethanolamine (n-C16:0) → H+ + Palmitate + Glycerophosphoethanolamine | cytosol | 3.1.1.5 | - | -
rxn05744: b-ketoacyl synthetase (n-C14:0) | 12 NADPH + Acetyl-CoA + 17 H+ + 6 Malonyl-CoA → 5 H2O + 12 NADP + 7 CoA + 6 CO2 + Myristic acid | cytosol | 2.3.1.41 | - | -
rxn06673: Acetyl-CoA:carbon-dioxide ligase (ADP-forming) | Acetyl-CoA + Carboxybiotin-carboxyl-carrier protein → Malonyl-CoA + Holo-[carboxylase] | cytosol | 6.4.1.2 | - | -
rxn05274: KAS1 | 10 NADPH + 14 H+ + 5 Malonyl-CoA + Isobutyryl-CoA → 4 H2O + 10 NADP + 6 CoA + 5 CO2 + fa1 | cytosol | 2.3.1.41 | - | -
rxn05247: FACOAL140(ISO) | ATP + CoA + H+ + fa1 → PPi + AMP + fa1coa | cytosol | 6.2.1.3 | - | -
rxn10404: fatty-acid--CoA ligase (Iso-C14:0) | ATP + CoA + H+ + fa1 → PPi + AMP + Iso-C14:0 CoA | cytosol | 6.2.1.3 | - | -
rxn05275: KAS11 | 12 NADPH + 17 H+ + 6 Malonyl-CoA + Isovaleryl-CoA → 5 H2O + 12 NADP + 7 CoA + 6 CO2 + fa11 | cytosol | 2.3.1.41 | - | -
rxn05252: FACOAL170(ISO) | ATP + CoA + H+ + fa11 → PPi + AMP + fa11coa | cytosol | 6.2.1.3 | - | -
rxn10409: fatty-acid--CoA ligase (Iso-C17:0) | ATP + CoA + H+ + fa11 → PPi + AMP + Iso-C17:0 CoA | cytosol | 6.2.1.3 | - | -
rxn05276: KAS12 | 12 NADPH + 17 H+ + 6 Malonyl-CoA + 2-Methylbutyryl-CoA → 5 H2O + 12 NADP + 7 CoA + 6 CO2 + fa12 | cytosol | 2.3.1.41 | - | -
rxn05251: FACOAL170(anteiso) | ATP + CoA + H+ + fa12 → PPi + AMP + fa12coa | cytosol | 6.2.1.3 | - | -
rxn10408: fatty-acid--CoA ligase (anteiso-C17:0) | ATP + CoA + H+ + fa12 → PPi + AMP + Anteiso-C17:0 CoA | cytosol | 6.2.1.3 | - | -
rxn05278: KAS3 | 10 NADPH + 14 H+ + 5 Malonyl-CoA + Isovaleryl-CoA → 4 H2O + 10 NADP + 6 CoA + 5 CO2 + fa3 | cytosol | 2.3.1.41 | - | -
rxn05249: FACOAL150(ISO) | ATP + CoA + H+ + fa3 → PPi + AMP + fa3coa | cytosol | 6.2.1.3 | - | -
rxn10406: fatty-acid--CoA ligase (Iso-C15:0) | ATP + CoA + H+ + fa3 → PPi + AMP + Iso-C15:0 CoA | cytosol | 6.2.1.3 | - | -
rxn05279: KAS4 | 10 NADPH + 14 H+ + 5 Malonyl-CoA + 2-Methylbutyryl-CoA → 4 H2O + 10 NADP + 6 CoA + 5 CO2 + fa4 | cytosol | 2.3.1.41 | - | -
rxn05248: FACOAL150(anteiso) | ATP + CoA + H+ + fa4 → PPi + AMP + fa4coa | cytosol | 6.2.1.3 | - | -
rxn10405: fatty-acid--CoA ligase (anteiso-C15:0) | ATP + CoA + H+ + fa4 → PPi + AMP + Anteiso-C15:0 CoA | cytosol | 6.2.1.3 | - | -
rxn05280: KAS6 | 12 NADPH + 17 H+ + 6 Malonyl-CoA + Isobutyryl-CoA → 5 H2O + 12 NADP + 7 CoA + 6 CO2 + fa6 | cytosol | 2.3.1.41 | - | -
rxn05250: FACOAL160(ISO) | ATP + CoA + H+ + fa6 → PPi + AMP + fa6coa | cytosol | 6.2.1.3 | - | -
rxn10407: fatty-acid--CoA ligase (Iso-C16:0) | ATP + CoA + H+ + fa6 → PPi + AMP + Iso-C16:0 CoA | cytosol | 6.2.1.3 | - | -
rxn10026: b-ketoacyl synthetase (Anteiso-C17:1) | 11 NADPH + 16 H+ + 6 Malonyl-CoA + 2-Methylbutyryl-CoA ⇌ 5 H2O + 11 NADP + 7 CoA + 6 CO2 + Fatty acid (Anteiso-C17:1) | cytosol | 2.3.1.41 | - | -
rxn10020: fatty-acid--CoA ligase (anteiso-C17:1) | ATP + CoA + Fatty acid (Anteiso-C17:1) → PPi + AMP + Anteiso-C17:1 CoA | cytosol | 6.2.1.3 | - | -
rxn10029: b-ketoacyl synthetase (n-C18:0) | 16 NADPH + Acetyl-CoA + 23 H+ + 8 Malonyl-CoA → 7 H2O + 16 NADP + 9 CoA + 8 CO2 + ocdca | cytosol | 2.3.1.41 | - | -
rxn10030: b-ketoacyl synthetase (n-C18:1) | 15 NADPH + Acetyl-CoA + 22 H+ + 8 Malonyl-CoA → 7 H2O + 15 NADP + 9 CoA + 8 CO2 + octadecenoate | cytosol | 2.3.1.41 | - | -
rxn10034: b-ketoacyl synthetase (Iso-C16:1) | 11 NADPH + 16 H+ + 6 Malonyl-CoA + Isobutyryl-CoA ⇌ 5 H2O + 11 NADP + 7 CoA + 6 CO2 + Fatty acid (Iso-C16:1) | cytosol | 2.3.1.41 | - | -
rxn10019: fatty-acid--CoA ligase (Iso-C16:1) | ATP + CoA + Fatty acid (Iso-C16:1) → PPi + AMP + Iso-C16:1 CoA | cytosol | 6.2.1.3 | - | -
rxn10036: b-ketoacyl synthetase (n-C16:1) | 13 NADPH + Acetyl-CoA + 19 H+ + 7 Malonyl-CoA → 6 H2O + 13 NADP + 8 CoA + 7 CO2 + hexadecenoate | cytosol | 2.3.1.41 | - | -
rxn10038: b-ketoacyl synthetase (Iso-C17:1) | 11 NADPH + 16 H+ + 6 Malonyl-CoA + Isovaleryl-CoA ⇌ 5 H2O + 11 NADP + 7 CoA + 6 CO2 + Fatty acid (Iso-C17:1) | cytosol | 2.3.1.41 | - | -
rxn10021: fatty-acid--CoA ligase (Iso-C17:1) | ATP + CoA + Fatty acid (Iso-C17:1) → PPi + AMP + Iso-C17:1 CoA | cytosol | 6.2.1.3 | - | -
rxn06672: biotin-carboxyl-carrier-protein:carbon-dioxide ligase (ADP-forming) | ATP + H2CO3 + Holo-[carboxylase] ⇌ ADP + Phosphate + H+ + Carboxybiotin-carboxyl-carrier protein | cytosol | 6.3.4.14 | - | -
rxn09265: Spermidine acetyltransferase (N8) | Acetyl-CoA + Spermidine → CoA + H+ + N8-Acetylspermidine | cytosol | 2.3.1.57 | - | -
rxn09949: Spermidine acetyltransferase (spermine) | 2 Acetyl-CoA + Spermine → 2 CoA + 2 H+ + N1,N12-Diacetylspermine | cytosol | 2.3.1.57 | - | -
rxn12676: Enoyl-CoA hydratase/aldolase | H2O + 4-Coumaroyl-CoA ⇌ Acetyl-CoA + p-Hydroxybenzaldehyde | cytosol | - | - | -
rxn13207: 4-hydroxybenzoyl-CoA formation | H2O + NAD + CoA + 4-Coumaroyl-CoA ⇌ NADH + Acetyl-CoA + H+ + 4-hydroxybenoyl-CoA | cytosol | - | - | -
rxn14279: acetyl-CoA:phosphinothricin N-acetyltransferase | Acetyl-CoA + Phosphinothricin ⇌ CoA + N-Acetylphinothricin | cytosol | 2.3.1.183 | - | -
rxn13208: 4-hydroxybenzoate formation | H2O + 4-hydroxybenoyl-CoA ⇌ CoA + H+ + 4-Hydroxybenzoate | cytosol | - | - | -
rxn12239: 4-hydroxy-benzyl-alcohol dehydrogenase | NAD + 4-Hydroxy-benzylalcohol ⇌ NADH + H+ + p-Hydroxybenzaldehyde | cytosol | - | - | -
rxn05939: 2-oxoglutarate synthase (rev) | CO2 + H+ + Succinyl-CoA + Reducedferredoxin ⇌ CoA + 2-Oxoglutarate + Oxidizedferredoxin | cytosol | 1.2.7.3 | - | -
rxn02339: 4-Hydroxy-L-glutamate:2-oxoglutarate aminotransferase | 2-Oxoglutarate + 4-Hydroxy-L-glutamate ⇌ L-Glutamate + 4-Hydroxy-2-oxoglutarate | cytosol | 2.6.1.23, 2.6.1.1 | - | -
rxn01210: 10-Formyltetrahydrofolate:L-glutamate ligase (ADP-forming) | ATP + L-Glutamate + 10-Formyltetrahydrofolate → ADP + Phosphate + H+ + 10-Formyl-THF-L-glutamate | cytosol | 6.3.2.12, 6.3.2.17 | - | -
rxn06882: 10-Formyltetrahydrofolyl L-glutamate:L-glutamate gamma-ligase | ATP + L-Glutamate + 10-Formyl-THF-L-glutamate → ADP + Phosphate + H+ + 10-Formyl-THF-polyglutamate | cytosol | 6.3.2.17 | - | -
rxn10535: glutamate synthase (F420) | 2-Oxoglutarate + L-Glutamine + coenzyme ferredoxin 420-2 (reduced) ⇌ 2 L-Glutamate + coenzyme ferredoxin 420-2 (oxidized) | cytosol | - | - | -
rxn11943: D-Lysine:2-oxoglutarate aminotransferase | 2-Oxoglutarate + D-Lysine ⇌ L-Glutamate + 2-Oxo-6-aminocaproate | cytosol | 2.6.1.21 | - | -
rxn10565: isopentenyl diphosphate isomerase (type3) | NADPH + H+ + Isopentenyldiphosphate + coenzyme ferredoxin 420-2 (oxidized) ⇌ NADP + DMAPP + coenzyme ferredoxin 420-2 (reduced) | cytosol | - | - | -
rxn05794: Oxalosuccinate:NADP+ oxidoreductase (decarboxylating) | NADPH + CO2 + 2-Oxoglutarate → NADP + 2 H+ + Oxalosuccinate | cytosol | 1.1.1.42 | - | -
rxn11732 | NADH + 2-Oxoglutarate + H+ → NAD + 2-Hydroxyglutarate | cytosol | 1.1.1.95 | - | -
rxn05940: 2-oxobutanoate:ferredoxin 2-oxidoreductase (CoA-propionylating) | CoA + 2-Oxobutyrate + Oxidizedferredoxin ⇌ CO2 + H+ + Propionyl-CoA + Reducedferredoxin | cytosol | 1.2.7.1, 1.2.7.2 | - | -
rxn07193: 3-(indol-3-yl)pyruvate:ferredoxin oxidoreductase | CO2 + H+ + S-2-(Indol-3-yl)acetyl-CoA + Reducedferredoxin → CoA + Indolepyruvate + Oxidizedferredoxin | cytosol | 1.2.7.8 | - | -
rxn10951: PDH2 | CoA + Pyruvate + FMN + H+ → CO2 + Acetyl-CoA + FMNH2 | cytosol | 1.2.7.1 | - | -
rxn11007: TMDSf | 5-10-Methylenetetrahydrofolate + dUMP + FMNH2 ⇌ FMN + Tetrahydrofolate + dTMP | cytosol | 2.1.1.45 | - | -
rxn00685: 5,6,7,8-Tetrahydrofolate:NAD+ oxidoreductase | NAD + Tetrahydrofolate → NADH + 3 H+ + Folate | cytosol | 1.5.1.3 | - | -
rxn00687: 5,6,7,8-Tetrahydrofolate:NADP+ oxidoreductase | NADP + Tetrahydrofolate → NADPH + 3 H+ + Folate | cytosol | 1.5.1.3 | - | -
rxn12293: d-lactate dehydrogenase, fad | FAD + D-Lactate ⇌ Pyruvate + FADH2 | cytosol | - | - | -
rxn90004 | Pyruvate + dCTP ⇌ Phosphoenolpyruvate + dCDP | cytosol | 2.7.1.40 | - | -
rxn00411: CTP:pyruvate O2-phosphotransferase | Phosphoenolpyruvate + CDP → Pyruvate + CTP | cytosol | 2.7.1.40 | - | -
rxn90005 | Pyruvate + TTP ⇌ Phosphoenolpyruvate + dTDP | cytosol | 2.7.1.40 | - | -
rxn00460: UTP:pyruvate O2-phosphotransferase | UDP + Phosphoenolpyruvate → Pyruvate + UTP | cytosol | 2.7.1.40 | - | -
rxn09238: ribonucleoside-triphosphate reductase (UTP) (flavodoxin) | UTP + flavodoxin (reduced) ⇌ H2O + dUTP + flavodoxin (oxidized) | cytosol | - | - | -
rxn09235: ribonucleoside-triphosphate reductase (ATP) (flavodoxin) | ATP + flavodoxin (reduced) ⇌ H2O + dATP + flavodoxin (oxidized) | cytosol | - | - | -
rxn90003 | H+ + dATP + 3-Phosphoglycerate ⇌ dADP + 1,3-Bisphospho-D-glycerate | cytosol | 2.7.2.3 | - | -
rxn90002 | H+ + 3-Phosphoglycerate + dGTP ⇌ 1,3-Bisphospho-D-glycerate + dGDP | cytosol | 2.7.2.3 | - | -
rxn09236: ribonucleoside-triphosphate reductase (GTP) (flavodoxin) | GTP + flavodoxin (reduced) ⇌ H2O + dGTP + flavodoxin (oxidized) | cytosol | - | - | -
rxn10058: NAD kinase (dGTP) | NAD + dGTP → NADP + dGDP | cytosol | 2.7.1.23 | - | -
rxn09237: ribonucleoside-triphosphate reductase (CTP) (flavodoxin) | CTP + flavodoxin (reduced) ⇌ H2O + dCTP + flavodoxin (oxidized) | cytosol | - | - | -
rxn09486: UDP-N-acetylglucosamine diphosphorylase | UTP + N-Acetyl-D-glucosamine1-phosphate ⇌ PPi + UDP-N-acetyl-D-galactosamine | cytosol | 2.7.7.23 | - | -
rxn09340: UDP-N-acetyl-D-galactosamine pyrophosphohydrolase (periplasm) | H2O + UDP-N-acetyl-D-galactosamine → UMP + N-Acetyl-D-galactosamine 1-phosphate | cytosol | 3.6.1.45 | - | -
rxn09614: mevalonate kinase (utp) | UTP + Mevalonic acid → UDP + 5-phosphomevalonate | cytosol | 2.7.1.36 | - | -
rxn00517: ITP:pyruvate O2-phosphotransferase | Phosphoenolpyruvate + IDP → Pyruvate + ITP | cytosol | 2.7.1.40 | - | -
rxn08067: adentylate kinase (ITP) | AMP + ITP ⇌ ADP + IDP | cytosol | 2.7.4.3 | - | -
rxn01892: CTP:N-acylneuraminate cytidylyltransferase | CTP + N-Acylneuraminate → PPi + CMP-N-acylneuraminate | cytosol | 2.7.7.43 | - | -
rxn10003: phosphopantothenate-cysteine ligase | CTP + L-Cysteine + 4-phosphopantothenate → Phosphate + H+ + CDP + (R)-4'-Phosphopantothenoyl-L-cysteine | cytosol | 6.3.2.5 | - | -
rxn03194: (S)-2-Aceto-2-hydroxybutanoate pyruvate-lyase (carboxylating) | 2-Oxobutyrate + 2-Hydroxyethyl-ThPP → TPP + 2-Aceto-2-hydroxybutanoate | cytosol | 2.2.1.6 | - | -
rxn04676: D-xylulose-5-phosphate:thiamin diphosphate | TPP + D-Xylulose5-phosphate ⇌ Glyceraldehyde3-phosphate + 2-(1,2-Dihydroxyethyl)-TPP | cytosol | 2.2.1.1, 2.2.1.3 | - | -
rxn04678: D-Sedoheptulose-7-phosphate:thiamin diphosphate | TPP + Sedoheptulose7-phosphate ⇌ ribose-5-phosphate + 2-(1,2-Dihydroxyethyl)-TPP | cytosol | 2.2.1.1 | - | -
rxn00264: (S)-Malate:oxygen oxidoreductase | O2 + L-Malate → H2O2 + Oxaloacetate | cytosol | 1.1.3.3 | - | -
rxn00547: ATP:D-fructose 6-phosphotransferase | ATP + D-Fructose → ADP + D-fructose-6-phosphate | cytosol | 2.7.1.1, 2.7.1.4 | - | -
rxn00558: D-Glucose-6-phosphate ketol-isomerase | D-glucose-6-phosphate ⇌ D-fructose-6-phosphate | cytosol | 5.3.1.9 | - | -
rxn00608: 6-Phospho-beta-D-glucosyl-(1,4)-D-gluxose glucohydrolase | H2O + cellobiose 6-phoshate → D-Glucose + D-glucose-6-phosphate | cytosol | 3.2.1.86 | - | -
rxn09978: beta-glucosidase (methyl-alpha-D-glucoside) | H2O + alpha-Methyl-D-glucoside ⇌ D-Glucose + Methanol | cytosol | 3.2.1.21 | - | -
rxn09979: beta-glucosidase | H2O + beta-Methylglucoside ⇌ D-Glucose + Methanol | cytosol | 3.2.1.21 | - | -
rxn06196: Protein-L-glutamate-O4-methyl-ester acylhydrolase | H2O + Protein glutamate methyl ester ⇌ H+ + Methanol + Protein glutamate | cytosol | 3.1.1.61 | - | -
rxn06195: S-Adenosyl-L-methionine:protein-L-glutamate O-methyltransferase | S-Adenosyl-L-methionine + Protein glutamate → S-Adenosyl-homocysteine + Protein glutamate methyl ester | cytosol | 2.1.1.80 | - | -
rxn00796: Dethiobiotin:sulfur sulfurtransferase | 2 S + Dethiobiotin → BIOT + H2S | cytosol | 2.8.1.6 | - | -
rxn06726: Biotin:apo-[acetyl-CoA:carbondioxide ligase (ADP-forming)] ligase | ATP + H+ + BIOT + Apo-[acetyl-CoA carboxylase] → PPi + AMP + Holo-[acetyl-CoA carboxylase] | cytosol | 6.3.4.15 | - | -
rxn00877: 2-Methylpropanoyl-CoA CoA-carbonylmutase | Isobutyryl-CoA ⇌ Butyryl-CoA | cytosol | 5.4.99.13 | - | -
rxn00909: 5-Methyltetrahyfrofolate:(acceptor) oxidoreductase | 5-10-Methylenetetrahydrofolate + FADH2 ⇌ FAD + 5-Methyltetrahydrofolate | cytosol | 1.5.1.20, 1.7.99.5 | - | -
rxn00955: S-(5-deoxy-D-ribos-5-yl)-L-homocysteine homocysteine-lyase | H2O + S-Ribosylhomocysteine → D-Ribose + Homocysteine | cytosol | 4.4.1.21 | - | -
rxn11355: nicotinamide riboside kinase | ATP + H+ + D-Ribose + Nicotinamide ⇌ H2O + ADP + Nicotinamide ribonucleotide | cytosol | - | - | -
rxn00973: citrate hydro-lyase | Citrate ⇌ Isocitrate | cytosol | 4.2.1.3 | - | -
rxn01241: Dihydrolipoamide:NAD+ oxidoreductase | NAD + Dihydrolipoamide ⇌ NADH + H+ + Lipoamide | cytosol | 1.8.1.4 | - | -
rxn01562: Pyrimidine-5'-nucleotide phosphoribo(deoxyribo)hydrolase | H2O + Pyrimidine 5'-nucleotide → 3 H+ + ribose-5-phosphate + Pyrimidine | cytosol | 3.2.2.10 | - | -
rxn01684: Purine nucleoside:orthophosphate ribosyltransferase | Phosphate + H+ + Nebularine ⇌ Purine + Ribose 1-phosphate | cytosol | 2.4.2.1 | - | -
rxn02046: D-O-Phosphoserine phosphohydrolase | H2O + D-O-Phosphoserine → Phosphate + H+ + D-Serine | cytosol | 3.1.3.3 | - | -
rxn02106: 2-Propyn-1-al:NAD+ oxidoreductase | H2O + NAD + 2-Propyn-1-al → NADH + 2 H+ + Propynoate | cytosol | 1.2.1.3 | - | -
rxn02138: dTDPglucose 4-epimerase | dTDPglucose ⇌ dTDP-galactose | cytosol | 5.1.3.2 | - | -
rxn02187: 2-Acetolactate methylmutase | 2-Oxo-3-hydroxyisovalerate → ALCTT | cytosol | 5.4.99.3, 1.1.1.86 | - | -
rxn02203: (2R,3S)-2,3-dimethylmalate hydro-lyase (dimethylmaleate-forming) | (2R,3S)-2,3-Dimethylmalate ⇌ H2O + Dimethylmaleic acid | cytosol | 4.2.1.85 | - | -
rxn02570: Hydrogen selenide:NADP+ oxidoreductase | 4 NADPH + 2 H+ + Selenite → 3 H2O + 4 NADP + Selenide | cytosol | 1.8.1.2 | - | -
rxn02875: N-Acetylmuramoyl-Ala amidohydrolase | H2O + N-Acetylmuramoyl-Ala ⇌ L-Alanine + N-Acetyl-D-muramoate | cytosol | 3.5.1.28 | - | -
rxn14346: N-Acetylmuramoyl-Ala amidohydrolase | H2O + N-Acetylmuramoyl-Ala ⇌ L-Alanine + N-Acetylmuramate | cytosol | 3.5.1.28 | - | -
rxn02922: Trihexosylceramide N-acetylhexosaminohydrolase | H2O + Globoside → N-Acetyl-D-chondrosamine + Trihexosylceramide | cytosol | 3.2.1.52 | - | -